O-glycan degradation in Bifidobacterium longum infantis ATCC 15697
Subsystem of AGORA2 Bifidobacterium longum infantis ATCC 15697, a genome-scale metabolic model of Bifidobacterium longum infantis ATCC 15697, version 2.01. It holds 15 reactions.

1. Beta-galactosidase, mucin-type O-glycans, extracellular, EC 3.2.1.23
   F1alpha + H2O -> Core 6 + D-Galactose  (extracellular space)

2. N-acetylglucosaminidase, mucin-type O-glycans, extracellular, EC 3.2.1.49
   Core 6 + H2O -> Tn antigen + N-acetyl-D-glucosamine  (extracellular space)

3. N-acetylgalactosaminidase, mucin-type O-glycans, extracellular, EC 3.2.1.49
   Tn antigen + H2O -> protein-linked serine or threonine residue (O-glycosylation site) + N-acetyl-D-galactosamine  (extracellular space)

4. Beta-galactosidase, mucin-type O-glycans, extracellular, EC 3.2.1.23
   Core 8 + H2O -> Tn antigen + D-Galactose  (extracellular space)

5. N-acetylgalactosaminidase, mucin-type O-glycans, extracellular, EC 3.2.1.49
   Core 5 + H2O -> Tn antigen + N-acetyl-D-galactosamine  (extracellular space)

6. N-acetylgalactosaminidase, mucin-type O-glycans, extracellular, EC 3.2.1.49
   Core 7 + H2O -> Tn antigen + N-acetyl-D-galactosamine  (extracellular space)

7. N-acetylglucosaminidase, mucin-type O-glycans, extracellular, EC 3.2.1.49
   GlcNAc-alpha-1,4-Core 2 + H2O -> N-acetyl-D-glucosamine + Core 2  (extracellular space)

8. N-acetylglucosaminidase, mucin-type O-glycans, extracellular, EC 3.2.1.49
   Core 2 + H2O -> T antigen (core 1) + N-acetyl-D-glucosamine  (extracellular space)

9. Beta-galactosidase, mucin-type O-glycans, extracellular, EC 3.2.1.23
   T antigen (core 1) + H2O -> Tn antigen + D-Galactose  (extracellular space)

10. N-acetylglucosaminidase, mucin-type O-glycans, extracellular, EC 3.2.1.49
   GlcNAc-alpha-1,4-Core 1 + H2O -> T antigen (core 1) + N-acetyl-D-glucosamine  (extracellular space)

11. N-acetylglucosaminidase, mucin-type O-glycans, extracellular, EC 3.2.1.49
   Core 4 + H2O -> N-acetyl-D-glucosamine + Core 3  (extracellular space)

12. N-acetylglucosaminidase, mucin-type O-glycans, extracellular, EC 3.2.1.49
   Core 3 + H2O -> Tn antigen + N-acetyl-D-glucosamine  (extracellular space)

13. Sialidase, mucin-type O-glycans, extracellular, EC 3.2.1.18
   H2O + sialyl-Tn antigen -> Tn antigen + N-acetylneuraminate  (extracellular space)

14. Sialidase, mucin-type O-glycans, extracellular, EC 3.2.1.18
   disialyl-T antigen + H2O -> N-acetylneuraminate + sialyl-T antigen  (extracellular space)

15. Sialidase, mucin-type O-glycans, extracellular, EC 3.2.1.18
   H2O + sialyl-T antigen -> T antigen (core 1) + N-acetylneuraminate  (extracellular space)